One subsystem of AGORA2 Escherichia coli 2850750, a genome-scale metabolic model of Escherichia coli 2850750, version 2.01: 39 reactions and 37 genes.

1. R07384
   CMP + 2 proton + Plasmenylethanolamine <=> 1-Alkenyl-2-acylglycerol + CDP-ethanolamine(1-)  (cytosol)
   Genes: WP_000964131.1 or EC2850750_RS01510

2. Ethanolamine ammonia-lyase, EC 4.3.1.7
   Ethanolamine => Acetaldehyde + Ammonium  (cytosol)
   Genes: (WP_000769961.1 or EC2850750_RS14760) or (EC2850750_RS14755 or WP_000372367.1) or (EC2850750_RS07690 or WP_000423750.1)

3. Ethanolamine phosphorylase, EC 4.99.1.-
   Ethanolamine + hydrogenphosphate => (2-Aminoethyl)phosphonate + Hydrogen peroxide  (cytosol)
   Genes: EC2850750_RS20225

4. glucosamine-1-phosphate N-acetyltransferase, EC 2.3.1.157
   Acetyl-CoA + D-Glucosamine 1-phosphate => N-Acetyl-D-glucosamine 1-phosphate + Coenzyme A + proton  (cytosol)
   Genes: 1116019.3.4359_5_4.peg

5. glutamine synthetase (uaaAgld), EC 6.3.1.2
   ATP + Ammonium + Undecaprenyl-diphospho-N-acetylmuramoyl-(N-acetylglucosamine)-L-alanyl-D-glutamyl-L-lysyl-D-alanyl-D-alanine => ADP + proton + hydrogenphosphate + Undecaprenyl-diphospho-N-acetylmuramoyl-(N-acetylglucosamine)-L-alanyl-D-glutaminyl-L-lysyl-D-alanyl-D-alanine  (cytosol)
   Genes: EC2850750_RS22960

6. 3-hydroxybutyryl-CoA dehydrogenase, EC 1.1.1.157
   3-hydroxyadipyl-CoA + Nicotinamide adenine dinucleotide => 2 proton + Nicotinamide adenine dinucleotide - reduced + 3-Oxoadipyl-CoA  (cytosol)

7. Hexadecanoyl(palmitoyl)-glycerol-3-phosphate O-acyltransferase
   Glycerol 3-phosphate + fa6coa,Iso-C16:0 CoA Isohexadecanoyl-CoA <=> 1-hexadecanoyl-sn-glycerol 3-phosphate + Coenzyme A  (cytosol)
   Genes: (EC2850750_RS23885 or WP_001272796.1) or (EC2850750_RS18730 and EC2850750_RS07145)

8. phosphoglucosamine mutase, EC 5.4.2.10
   D-Glucosamine 1-phosphate <=> D-Glucosamine 6-phosphate  (cytosol)
   Genes: 1116019.3.3810_3.peg

9. Stearoyl-glycerol-3-phosphate O-acyltransferase
   Glycerol 3-phosphate + Stearoyl-CoA (n-C18:0CoA) => 1-octadecanoyl-sn-glycerol 3-phosphate + Coenzyme A  (cytosol)
   Genes: (WP_001272796.1 or EC2850750_RS23885) or (EC2850750_RS18730 and EC2850750_RS07145)

10. Tetradecanoyl-CoA(myristoyl)-glycerol-3-phosphate O-acyltransferase
   Glycerol 3-phosphate + Tetradecanoyl-CoA (n-C14:0CoA) <=> 1-tetradecanoyl-sn-glycerol 3-phosphate + Coenzyme A  (cytosol)
   Genes: (WP_001272796.1 or EC2850750_RS23885) or (EC2850750_RS07145 and EC2850750_RS18730)

11. dTDP-4-amino-4,6-dideoxy-D-glucose transaminase, EC 2.6.1.59
   dTDP-4-dehydro-6-deoxy-alpha-D-glucose(2-) + L-glutamate => 2-Oxoglutarate + dTDP-4-amino-4,6-dideoxy-D-galactose  (cytosol)
   Genes: EC2850750_RS22555

12. dTDP-4-amino-4,6-dideoxy-D-glucose acetyltransferase, EC 2.3.1.210
   Acetyl-CoA + dTDP-4-amino-4,6-dideoxy-D-galactose => Coenzyme A + dTDP-4-acetamido-4,6-dideoxy-D-galactose + proton  (cytosol)
   Genes: EC2850750_RS22550

13. DTDP-4-Dehydrorhamnose 3, 5-Epimerase, EC 5.1.3.13
   dTDP-4-dehydro-6-deoxy-alpha-D-glucose(2-) => dTDP-4-dehydro-6-deoxy-L-mannose(2-)  (cytosol)

14. myristoyl-lipoteichoic acid synthesis (n=24), linked, N-acetylglucosamine substituted, EC 2.7.8.-
   Myristoyllipoteichoic acid (n=24), linked, unsubstituted + 24 UDP-N-acetyl-alpha-D-glucosamine(2-) <=> 24 proton + Myristoyllipoteichoic acid (n=24), linked, N-acetyl-D-glucosamine + 24 UDP  (cytosol)
   Genes: EC2850750_RS22520

15. palmitoyl-lipoteichoic acid synthesis (n=24), linked, N-acetylglucosamine substituted, EC 2.7.8.-
   Palmitoyllipoteichoic acid (n=24), linked, unsubstituted + 24 UDP-N-acetyl-alpha-D-glucosamine(2-) <=> 24 proton + Palmitoyllipoteichoic acid (n=24), linked, N-acetyl-D-glucosamine + 24 UDP  (cytosol)
   Genes: EC2850750_RS22520

16. stearoyl-lipoteichoic acid synthesis (n=24), linked, N-acetylglucosamine substituted, EC 2.7.8.-
   Stearoyllipoteichoic acid (n=24), linked, unsubstituted + 24 UDP-N-acetyl-alpha-D-glucosamine(2-) <=> 24 proton + Stearoyllipoteichoic acid (n=24), linked, N-acetyl-D-glucosamine + 24 UDP  (cytosol)
   Genes: EC2850750_RS22520

17. anteisopentadecanoyl-lipoteichoic acid synthesis (n=24), linked, N-acetylglucosamine substituted, EC 2.7.8.-
   Anteisopentadecanoyllipoteichoic acid (n=24), linked, unsubstituted + 24 UDP-N-acetyl-alpha-D-glucosamine(2-) <=> Anteisopentadecanoyllipoteichoic acid (n=24), linked, N-acetyl-D-glucosamine + 24 proton + 24 UDP  (cytosol)
   Genes: EC2850750_RS22520

18. anteisoheptadecanoyl-lipoteichoic acid synthesis (n=24), linked, N-acetylglucosamine substituted, EC 2.7.8.-
   Anteisoheptadecanoyllipoteichoic acid (n=24), linked, unsubstituted + 24 UDP-N-acetyl-alpha-D-glucosamine(2-) <=> Anteisoheptadecanoyllipoteichoic acid (n=24), linked, N-acetyl-D-glucosamine + 24 proton + 24 UDP  (cytosol)
   Genes: EC2850750_RS22520

19. isotetradecanoyl-lipoteichoic acid synthesis (n=24), linked, N-acetylglucosamine substituted, EC 2.7.8.-
   Isotetradecanoyllipoteichoic acid (n=24), linked, unsubstituted + 24 UDP-N-acetyl-alpha-D-glucosamine(2-) <=> 24 proton + Isotetradecanoyllipoteichoic acid (n=24), linked, N-acetyl-D-glucosamine + 24 UDP  (cytosol)
   Genes: EC2850750_RS22520

20. isopentadecanoyl-lipoteichoic acid synthesis (n=24), linked, N-acetylglucosamine substituted, EC 2.7.8.-
   Isopentadecanoyllipoteichoic acid (n=24), linked, unsubstituted + 24 UDP-N-acetyl-alpha-D-glucosamine(2-) <=> 24 proton + Isopentadecanoyllipoteichoic acid (n=24), linked, N-acetyl-D-glucosamine + 24 UDP  (cytosol)
   Genes: EC2850750_RS22520

21. isohexadecanoyl-lipoteichoic acid synthesis (n=24), linked, N-acetylglucosamine substituted, EC 2.7.8.-
   Isohexadecanoyllipoteichoic acid (n=24), linked, unsubstituted + 24 UDP-N-acetyl-alpha-D-glucosamine(2-) <=> 24 proton + Isohexadecanoyllipoteichoic acid (n=24), linked, N-acetyl-D-glucosamine + 24 UDP  (cytosol)
   Genes: EC2850750_RS22520

22. isoheptadecanoyl-lipoteichoic acid synthesis (n=24), linked, N-acetylglucosamine substituted, EC 2.7.8.-
   Isoheptadecanoyllipoteichoic acid (n=24), linked, unsubstituted + 24 UDP-N-acetyl-alpha-D-glucosamine(2-) <=> 24 proton + Isoheptadecanoyllipoteichoic acid (n=24), linked, N-acetyl-D-glucosamine + 24 UDP  (cytosol)
   Genes: EC2850750_RS22520

23. UDP-N-acetylenolpyruvoylglucosamine reductase, EC 1.1.1.158
   proton + Nicotinamide adenine dinucleotide phosphate - reduced + UDP-N-acetyl-3-O-(1-carboxyvinyl)-D-glucosamine => Nicotinamide adenine dinucleotide phosphate + UDP-N-acetylmuramate  (cytosol)
   Genes: EC2850750_RS20010 or WP_001016695.1

24. UDP-N-acetylmuramoyl-L-alanine synthetase, EC 6.3.2.8
   L-alanine + ATP + UDP-N-acetylmuramate => ADP + proton + hydrogenphosphate + UDP-N-acetylmuramoyl-L-alanine  (cytosol)
   Genes: EC2850750_RS01530 or (WP_000919231.1 or WP_000044868.1)

25. UDP-N-acetylmuramoyl-L-alanyl-D-glutamate synthetase, EC 6.3.2.9
   ATP + D-Glutamate + UDP-N-acetylmuramoyl-L-alanine => ADP + proton + hydrogenphosphate + UDP-N-acetylmuramoyl-L-alanyl-D-glutamate  (cytosol)
   Genes: EC2850750_RS01515

26. UDP-N-acetylmuramoyl-L-alanyl-D-glutamate:L-lysine ligase
   ATP + L-lysine + UDP-N-acetylmuramoyl-L-alanyl-D-glutamate <=> ADP + proton + hydrogenphosphate + UDP-N-acetylmuramoyl-L-alanyl-alpha-D-glutamyl-L-lysine  (cytosol)
   Genes: EC2850750_RS17450 or WP_001392616.1

27. UDP-N-acetylmuramoyl-L-alanyl-D-glutamyl-meso-2,6-diaminopimelate synthetase, EC 6.3.2.13
   meso-2,6-Diaminoheptanedioate + ATP + UDP-N-acetylmuramoyl-L-alanyl-D-glutamate => ADP + proton + hydrogenphosphate + UDP-N-acetylmuramoyl-L-alanyl-D-gamma-glutamyl-meso-2,6-diaminopimelate  (cytosol)
   Genes: EC2850750_RS01500

28. UDP-N-acetylmuramoyl-L-alanyl-D-glutamyl-meso-2,6-diaminopimeloyl-D-alanyl-D-alanine synthetase, EC 6.3.2.15
   D-Alanyl-D-alanine + ATP + UDP-N-acetylmuramoyl-L-alanyl-D-gamma-glutamyl-meso-2,6-diaminopimelate => ADP + proton + hydrogenphosphate + UDP-N-acetylmuramoyl-L-alanyl-D-glutamyl-meso-2,6-diaminopimeloyl-D-alanyl-D-alanine  (cytosol)

29. phospho-N-acetylmuramoyl-pentapeptide-transferase (meso-2,6-diaminopimelate), EC 2.7.8.13
   Undecaprenyl phosphate + UDP-N-acetylmuramoyl-L-alanyl-D-glutamyl-meso-2,6-diaminopimeloyl-D-alanyl-D-alanine => Undecaprenyl-diphospho-N-acetylmuramoyl-L-alanyl-D-glutamyl-meso-2,6-diaminopimeloyl-D-alanyl-D-alanine + UMP  (cytosol)
   Genes: WP_000964131.1 or EC2850750_RS01510

30. UDP-N-acetylglucosamine-N-acetylmuramyl-(pentapeptide)pyrophosphoryl-undecaprenol N-acetylglucosamine transferase, EC 2.4.1.227
   UDP-N-acetyl-alpha-D-glucosamine(2-) + Undecaprenyl-diphospho-N-acetylmuramoyl-L-alanyl-D-glutamyl-meso-2,6-diaminopimeloyl-D-alanyl-D-alanine => proton + Undecaprenyl-diphospho-N-acetylmuramoyl-(N-acetylglucosamine)-L-ala-D-glu-meso-2,6-diaminopimeloyl-D-ala-D-ala + UDP  (cytosol)
   Genes: WP_000016559.1 or EC2850750_RS01525

31. glutamine synthetase (uaagmda), EC 6.3.1.2
   ATP + Ammonium + Undecaprenyl-diphospho-N-acetylmuramoyl-(N-acetylglucosamine)-L-ala-D-glu-meso-2,6-diaminopimeloyl-D-ala-D-ala => ADP + proton + hydrogenphosphate + Undecaprenyl-diphospho-N-acetylmuramoyl-(N-acetylglucosamine)-L-alanyl-D-glutaminyl-meso-2,6-diaminopimeloyl-D-alanyl-D-alanine  (cytosol)
   Genes: EC2850750_RS22960

32. Peptidoglycan subunit synthesis
   Peptidoglycan polymer (n-1 subunits) + proton + Undecaprenyl-diphospho-N-acetylmuramoyl-(N-acetylglucosamine)-L-ala-D-glu-meso-2,6-diaminopimeloyl-D-ala-D-ala => Peptidoglycan polymer (n subunits) + Carbon dioxide + Undecaprenyl diphosphate  (cytosol)
   Genes: EC2850750_RS20360 or EC2850750_RS01825

33. undecaprenyl-diphosphatase, EC 3.6.1.27
   Water + Undecaprenyl diphosphate => proton + hydrogenphosphate + Undecaprenyl phosphate  (cytosol)
   Genes: WP_000892317.1 or EC2850750_RS18720 or WP_001305111.1

34. UDP-N-acetylglucosamine:undecaprenylphosphate N-acetylglucosamine -1-phosphate transferase, EC 2.7.8.33
   UDP-N-acetyl-alpha-D-glucosamine(2-) + Undecaprenyl phosphate => UMP + Undecaprenyl diphospho N-acetyl-glucosamine  (cytosol)
   Genes: EC2850750_RS22520

35. phospho-N-acetylmuramoyl-pentapeptide-transferase (gamma-glutamate), EC 2.7.8.13
   UDP-N-acetylmuramoyl-L-alanyl-gamma-D-glutamyl-L-lysyl-D-alanyl-D-alanine + Undecaprenyl phosphate => Undecaprenyl-diphospho-N-acetylmuramoyl-L-alanyl-gamma-D-glutamyl-L-lysyl-D-alanyl-D-alanine + UMP  (cytosol)
   Genes: WP_000964131.1 or EC2850750_RS01510

36. UDP-N-acetylglucosamine-N-acetylmuramyl-(pentapeptide)pyrophosphoryl-undecaprenol N-acetylglucosamine transferase, EC 2.4.1.227
   Undecaprenyl-diphospho-N-acetylmuramoyl-L-alanyl-gamma-D-glutamyl-L-lysyl-D-alanyl-D-alanine + UDP-N-acetyl-alpha-D-glucosamine(2-) => proton + Undecaprenyl-diphospho-N-acetylmuramoyl-(N-acetylglucosamine)-L-alanyl-gamma-D-glutamyl-L-lysyl-D-alanyl-D-alanine + UDP  (cytosol)
   Genes: WP_000016559.1 or EC2850750_RS01525

37. glutamine synthetase (uaaGgla), EC 6.3.1.2
   ATP + Ammonium + Undecaprenyl-diphospho-N-acetylmuramoyl-(N-acetylglucosamine)-L-alanyl-gamma-D-glutamyl-L-lysyl-D-alanyl-D-alanine => ADP + proton + hydrogenphosphate + Undecaprenyl-diphospho-N-acetylmuramoyl-(N-acetylglucosamine)-L-alanyl-D-isoglutaminyl-L-lysyl-D-alanyl-D-alanine  (cytosol)
   Genes: EC2850750_RS22960

38. Undecaprenyl diphosphate synthase, EC 2.5.1.31
   Farnesyl diphosphate + 8 Isopentenyl diphosphate => 8 Diphosphate + Undecaprenyl diphosphate  (cytosol)
   Genes: EC2850750_RS01940

39. URFGTT, EC 2.1.1.-
   2-Octaprenyl-6-methoxy-1,4-benzoquinone + S-Adenosyl-L-methionine => 2-Octaprenyl-3-methyl-6-methoxy-1,4-benzoquinone + S-Adenosyl-L-homocysteine + proton  (cytosol)
   Genes: 1116019.3.4451_13.peg

Genes: EC2850750_RS22520, EC2850750_RS17450, WP_001392616.1, WP_000964131.1, EC2850750_RS01510, WP_000769961.1, EC2850750_RS14760, EC2850750_RS14755, WP_000372367.1, EC2850750_RS07690, WP_000423750.1, EC2850750_RS20225, 1116019.3.4359_5_4.peg, EC2850750_RS22960, EC2850750_RS23885, WP_001272796.1, EC2850750_RS18730, EC2850750_RS07145, EC2850750_RS20360, EC2850750_RS01825, 1116019.3.3810_3.peg, EC2850750_RS22550, EC2850750_RS22555, EC2850750_RS01500, WP_000016559.1, EC2850750_RS01525, EC2850750_RS01515, EC2850750_RS01530, WP_000919231.1, WP_000044868.1, EC2850750_RS20010, WP_001016695.1, WP_000892317.1, EC2850750_RS18720, WP_001305111.1, EC2850750_RS01940, 1116019.3.4451_13.peg

Subsystem: Cell wall biosynthesis